Organism: Rattus norvegicus
Category: Metabolic

## Description
A triglyceride (TG, triacylglycerol, TAG, or triacylglyceride) is an ester derived from glycerol and three fatty acids. Triglycerides are the main constituents of body fat in humans and other animals, as well as vegetable fat. They are also present in the blood to enable the bidirectional transference of adipose fat and blood glucose from the liver, and are a major component of human skin oils (Wikipedia). De novo biosynthesis of triglycerides is also known as the phosphatidic acid pathway, and it is mainly associated with the liver and adipose tissue. All membrane-localized enzymes are coloured dark green in the image. First, dihydroxyacetone phosphate (or glycerone phosphate) from glycolysis is used by the cytosolic enzyme glycerol-3-phosphate dehydrogenase [NAD(+)] to synthesize sn-glycerol 3-phosphate. Second, the mitochondrial outer membrane enzyme glycerol-3-phosphate acyltransferase esterifies an acyl-group to the sn-1 position of sn-glycerol 3-phosphate to form 1-acyl-sn-glycerol 3-phosphate (lysophosphatidic acid or LPA). The next three steps are localized to the endoplasmic reticulum membrane. The enzyme 1-acyl-sn-glycerol-3-phosphate acyltransferase converts LPA into phosphatidic acid (1,2-diacyl-sn-glycerol 3-phosphate) by esterifying an acyl-group to the sn-2 position of the glycerol backbone. Next, magnesium-dependent phosphatidate phosphatase catalyzes the conversion of phosphatidic acid into diacylglycerol. Last, the enzyme diacylglycerol O-acyltransferase synthesizes triacylglycerol from diacylglycerol and a fatty acyl-CoA.

## Reactions and transport
1. NADH + Dihydroxyacetone phosphate + Hydrogen Ion => NAD + Glycerol 3-phosphate; catalysed by Glycerol-3-phosphate dehydrogenase [NAD(+)], cytoplasmic (Gpd1l)
2. Myristoleoyl-CoA + Glycerol 3-phosphate => Coenzyme A + LPA(14:1(9Z)/0:0); catalysed by Glycerol-3-phosphate acyltransferase 2, mitochondrial (Gpat2)
3. Transport: LPA(14:1(9Z)/0:0) [Mitochondrial Outer Membrane] => LPA(14:1(9Z)/0:0) [Endoplasmic Reticulum Membrane]
4. Palmityl-CoA + LPA(14:1(9Z)/0:0) => Coenzyme A + PA(14:1(9Z)/16:0); catalysed by 1-acylglycerol-3-phosphate O-acyltransferase 1
5. Water + PA(14:1(9Z)/16:0) => Phosphate + DG(14:1(9Z)/16:0/0:0); catalysed by Lipin 2
6. Eicosatetraenoyl-CoA + DG(14:1(9Z)/16:0/0:0) => Coenzyme A + TG(14:1(9Z)/16:0/20:4(8Z,11Z,14Z,17Z)); catalysed by Diacylglycerol O-acyltransferase (Dgat1)

## Linked pathways
Glycolysis via Dihydroxyacetone phosphate

## Proteins
Glycerol-3-phosphate dehydrogenase [NAD(+)] (Gpd1l, D3ZAP9); Glycerol-3-phosphate acyltransferase 2, mitochondrial (Gpat2, D3ZI76); 1-acylglycerol-3-phosphate O-acyltransferase 1; Lipin 2; Diacylglycerol O-acyltransferase 1 (Dgat1, Q9ERM3)

## Metabolites
Coenzyme A; DG(14:1(9Z)/16:0/0:0); Dihydroxyacetone phosphate; Eicosatetraenoyl-CoA; Glycerol 3-phosphate; Hydrogen Ion; LPA(14:1(9Z)/0:0); Myristoleoyl-CoA; NAD; NADH; PA(14:1(9Z)/16:0); Palmityl-CoA; Phosphate; TG(14:1(9Z)/16:0/20:4(8Z,11Z,14Z,17Z)); Water

Pathway: De Novo Triacylglycerol Biosynthesis TG(14:1(9Z)/16:0/20:4(8Z,11Z,14Z,17Z)) (SMP0088420, PW089439)